One subsystem of Coproplasma_stercorigallinarum_corn_gapFilled_adapted (ParkinsonLab/Chicken_microbiome), a genome-scale metabolic model of an organism or community that the file does not name: 3 reactions and 1 gene.

reaction | equation | compartment | EC | gene rule | PMID
L-Glutamate:ammonia ligase (ADP-forming) | ATP + NH3 + L-Glutamate => H+ + ADP + Phosphate + L-Glutamine | cytosol | 6.3.1.2 | k141_416_3658_2018 | -
glutamine synthetase, putative | ATP + NH3 + Undecaprenyl-diphospho-N-acetylmuramoyl-(N-acetylglucosamine)-L-alanyl-D-glutamyl-L-lysyl-D-alanyl-D-alanine => H+ + ADP + Phosphate + Undecaprenyl-diphospho-N-acetylmuramoyl-(N-acetylglucosamine)-L-alanyl-D-glutaminyl-L-lysyl-D-alanyl-D-alanine | cytosol | 6.3.1.2 | k141_416_3658_2018 | -
glutamine synthetase, putative | ATP + NH3 + Undecaprenyl-diphospho-N-acetylmuramoyl--N-acetylglucosamine-L-ala-D-glu-meso-2-6-diaminopimeloyl-D-ala-D-ala => H+ + ADP + Phosphate + Undecaprenyl-diphospho-N-acetylmuramoyl-(N-acetylglucosamine)-L-alanyl-D-glutaminyl-meso-2,6-diaminopimeloyl-D-alanyl-D-alanine | cytosol | 6.3.1.2 | k141_416_3658_2018 | -

Subsystem: L-aspartate degradation III (anaerobic)